AGORA2 Salmonella enterica subsp enterica serovar Agona str 20 H 06: Ascorbate and aldarate metabolism
Organism: Salmonella enterica subsp enterica serovar Agona str 20 H 06
9 reactions and 16 genes.

1. 2-Dehydro-3-deoxy-L-arabinonate hydro-lyase (2DDPENTHL), EC 4.2.1.43
   2-Dehydro-3-deoxy-L-pentonate → 2,5-Dioxopentanoate + Water  (cytosol)
   Genes: WP_000048160.1 or SA20_RS22285
   MetaNetX MNXR7131

2. L-ascorbate 6-phosphate lactonase (ASCBPL), EC 3.1.1.-
   L-ascorbate-6-phosphate + Water → 3-keto-L-gulonate-6-phosphate + proton  (cytosol)
   Genes: SA20_RS13805
   MetaNetX MNXR68413

3. galactarate dehydratase (GALCTD), EC 4.2.1.42
   D-Galactarate → 5-Dehydro-4-deoxy-D-glucarate + Water  (cytosol)
   Genes: (SA20_RS25120 or WP_000739136.1) or (WP_000822143.1 or SA20_RS25425 or WP_000697849.1 or SA20_RS22225)
   MetaNetX MNXR2498

4. 5-Dehydro-4-deoxy-D-glucarate hydro-lyase (decarboxylating), irreversible (D4DGCDi)
   5-Dehydro-4-deoxy-D-glucarate + proton → 2,5-Dioxopentanoate + Carbon dioxide + Water  (cytosol)
   Genes: WP_000565903.1

5. 5-dehydro-4-deoxyglucarate aldolase (GLCRAL), EC 4.1.2.20
   5-Dehydro-4-deoxy-D-glucarate → 2-Hydroxy-3-oxopropanoate + Pyruvate  (cytosol)
   Genes: SA20_RS25125
   MetaNetX MNXR2674

6. 2-dehydro-3-deoxyglucarate aldolase (EC 4.1.2.20) (2DH3DGLCA)
   2-Hydroxy-3-oxopropanoate + Pyruvate ⇌ 2-Dehydro-3-deoxy-D-glucarate  (cytosol)
   Genes: SA20_RS25125
   MetaNetX MNXR6097

7. glucarate dehydratase (GLCRD), EC 4.2.1.40
   D-glucarate(2-) → 5-Dehydro-4-deoxy-D-glucarate + Water  (cytosol)
   Genes: (SA20_RS09805 or WP_071591117.1 or WP_000107112.1) or WP_000282953.1
   MetaNetX MNXR2675

8. D-glucarate hydro-lyase (GLCRHL), EC 4.2.1.40
   D-glucarate(2-) → 2-Dehydro-3-deoxy-D-glucarate + Water  (cytosol)
   Genes: (WP_071591117.1 or WP_000107112.1 or SA20_RS09805) or WP_000282953.1
   MetaNetX MNXR17798

9. L-Gulono-1,4-lactone lactonohydrolase (LGCN14LACH)
   L-gulono-1,4-lactone + Water ⇌ L-gulonate + proton  (cytosol)
   Genes: WP_000560527.1